A KEGG organism pathway
Organism: Sinorhizobium fredii NGR234 (Prokaryotes > Bacteria > Alphaproteobacteria > Sinorhizobium)
Derived from the reference map by orthology, which does not show that the pathway is active here.

## Reactions
  Palmitoyl-CoA => Hexadecanoic acid. Palmitoyl-CoA + H2O <=> CoA + Hexadecanoic acid (R01274, EC 3.1.2.2, 3.1.2.20, 3.1.2.-). Catalysed by acyl-CoA thioesterase I: NGR_c32460; acyl-CoA thioesterase II: NGR_c31510; acyl-CoA thioesterase: NGR_c17470.

The pathway described above: Biosynthesis of unsaturated fatty acids - Sinorhizobium fredii NGR234
KEGG pathway rhi01040
Class: Metabolism > Lipid metabolism
